pyrimidine deoxyribonucleotide phosphorylation in an organism or community that the file does not name
Subsystem of bin_027 (David-Lee86/min-com-choc), a genome-scale metabolic model of an organism or community that the file does not name. It holds 4 reactions and 5 genes.

1. ATP:dTMP phosphotransferase
   ATP + dTMP → ADP + dTDP  (cytosol)
   Genes: bin_027_contig16_36170_36802_-

2. ATP:nucleoside-diphosphate phosphatransferase
   ATP + dTDP → ADP + dTTP  (cytosol)
   Genes: bin_027_contig43_44777_45232_-

3. ATP:CMP phosphotransferase
   ATP + dCMP → ADP + dCDP  (cytosol)
   Genes: (bin_027_contig29_34644_35018_+) or (bin_027_contig26_258253_258729_+) or (bin_027_contig29_35036_35326_+)

4. ATP:nucleoside-diphosphate phosphatransferase
   ATP + dCDP → ADP + dCTP  (cytosol)
   Genes: bin_027_contig43_44777_45232_-